A KEGG organism pathway
Organism: Sulfitobacter sp. PM12 (Prokaryotes > Bacteria > Alphaproteobacteria > Sulfitobacter)
Genes are placed on KEGG's reference pathway by orthology. The organism may not use every step.
Only part of this genome's gene assignments is listed here.

[Reactions]
* Succinate semialdehyde => Succinate. Succinate semialdehyde + NAD+ + H2O <=> Succinate + NADH + H+ (R00713, EC 1.2.1.16). Catalysed by succinate-semialdehyde dehydrogenase / glutarate-semialdehyde dehydrogenase: AADW22_03090.
* Succinate semialdehyde => Succinate. Succinate semialdehyde + NADP+ + H2O <=> Succinate + NADPH + H+ (R00714, EC 1.2.1.16, 1.2.1.79). Catalysed by succinate-semialdehyde dehydrogenase / glutarate-semialdehyde dehydrogenase: AADW22_03090.
* Nicotinate D-ribonucleotide <=> Nicotinate. Nicotinate D-ribonucleotide + Diphosphate + ADP + Orthophosphate <=> Nicotinate + 5-Phospho-alpha-D-ribose 1-diphosphate + ATP + H2O + H+ (R01724, EC 6.3.4.21). Catalysed by nicotinate phosphoribosyltransferase: pncB (AADW22_01160).
* Nicotinate D-ribonucleotide => Nicotinate D-ribonucleoside. Nicotinate D-ribonucleotide + H2O <=> Nicotinate D-ribonucleoside + Orthophosphate (R03346, EC 3.1.3.5). Catalysed by 5'/3'-nucleotidase: surE (AADW22_11155).
* Nicotinate D-ribonucleoside <=> Nicotinate. Nicotinate D-ribonucleoside + Orthophosphate <=> Nicotinate + alpha-D-Ribose 1-phosphate + H+ (R02295, EC 2.4.2.1). Catalysed by purine-nucleoside phosphorylase: deoD (AADW22_04320).
* Deamino-NAD+ => Nicotinate D-ribonucleotide. Deamino-NAD+ + H2O <=> AMP + Nicotinate D-ribonucleotide (R03004, EC 3.6.1.22, 3.6.1.9). Catalysed by NAD+ diphosphatase: nudC (AADW22_14610); nucleoside triphosphate diphosphatase: mazG (AADW22_09740).
* Nicotinamide => Nicotinate. Nicotinamide + H2O <=> Nicotinate + Ammonia (R01268, EC 3.5.1.19). Catalysed by nicotinamidase/pyrazinamidase: pncA (AADW22_01170).
* NAD+ => Nicotinamide D-ribonucleotide. NAD+ + H2O <=> AMP + Nicotinamide D-ribonucleotide (R00103, EC 3.6.1.22, 3.6.1.9). Catalysed by NAD+ diphosphatase: nudC; nucleoside triphosphate diphosphatase: mazG.
* Nicotinamide D-ribonucleotide => Nicotinamide-beta-riboside. Nicotinamide D-ribonucleotide + H2O <=> Nicotinamide-beta-riboside + Orthophosphate (R02323, EC 3.1.3.5). Catalysed by 5'/3'-nucleotidase: surE.
* Nicotinamide-beta-riboside <=> Nicotinamide. Nicotinamide-beta-riboside + Orthophosphate <=> Nicotinamide + alpha-D-Ribose 1-phosphate (R02294, EC 2.4.2.1). Catalysed by purine-nucleoside phosphorylase: deoD.

The pathway described above: Nicotinate and nicotinamide metabolism - Sulfitobacter sp. PM12
KEGG pathway sulp00760
Class: Metabolism > Metabolism of cofactors and vitamins
